A KEGG organism pathway
Organism: Salmonella bongori N268-08 (Prokaryotes > Bacteria > Enterobacteria > Salmonella)
The steps and any description are KEGG's general ones. This genome's genes are matched to them by orthology.

Reactions:
1-Hydroxymethylnaphthalene => 1-Naphthaldehyde. 1-Hydroxymethylnaphthalene + NAD+ <=> 1-Naphthaldehyde + NADH + H+ (R06917, EC 1.1.1.1). Catalysed by S-(hydroxymethyl)glutathione dehydrogenase / alcohol dehydrogenase: A464_1664; acetaldehyde dehydrogenase / alcohol dehydrogenase: A464_1847; alcohol dehydrogenase, propanol-preferring: A464_1590; alcohol dehydrogenase: A464_3753.
(2-Naphthyl)methanol => 2-Naphthaldehyde. (2-Naphthyl)methanol + NAD+ <=> 2-Naphthaldehyde + NADH + H+ (R06927, EC 1.1.1.1). Catalysed by S-(hydroxymethyl)glutathione dehydrogenase / alcohol dehydrogenase: A464_1664; acetaldehyde dehydrogenase / alcohol dehydrogenase: A464_1847; alcohol dehydrogenase, propanol-preferring: A464_1590; alcohol dehydrogenase: A464_3753.

Name of this pathway: Naphthalene degradation - Salmonella bongori N268-08
KEGG pathway sbz00626
Class: Metabolism > Xenobiotics biodegradation and metabolism
